Path2Models BMID000000140600: Lipopolysaccharide biosynthesis
Organism: Hydrogenobaculum sp. (strain Y04AAS1)
14 reactions and 18 genes.
The model assigns no subsystems; reactions are grouped by the KEGG pathway of their KEGG reaction, so a group may be only a fragment of its pathway. Arrows are two-way because the pipeline did not curate directions.

- sedoheptulose 7-phosphate(2-) <-> D-glycero-beta-D-manno-heptose 7-phosphate in the intracellular. D-glycero-beta-D-manno-heptose-7-phosphate aldose-ketose-isomerase (EC 5.3.1.28), encoded by HY04AAS1_1369. KEGG R05645.
- H(+) + CMP + (KDO)2-lipid IVA <-> (KDO)-lipid IVA + CMP-3-deoxy-D-manno-octulosonate in the intracellular. CMP-3-deoxy-D-manno-oct-2-ulosonate:(KDO)-lipid IVA 3-deoxy-D-manno-oct-2-ulosonate transferase (EC 2.4.99.13), encoded by HY04AAS1_0675. KEGG R05074, R06285.
- H(+) + diphosphate(3-) + CMP-3-deoxy-D-manno-octulosonate <-> CTP(3-) + 3-deoxy-D-manno-octulosonate in the intracellular. CTP:3-deoxy-D-manno-octulosonate cytidylyltransferase (EC 2.7.7.38), encoded by HY04AAS1_0314 or MetaCyc_GH30_330_MONOMER. KEGG R03351.
- phosphate + 3-deoxy-D-manno-octulosonate <-> 8-phosphonato-3-deoxy-D-manno-oct-2-ulosonate(3-) + H2O in the intracellular. 3-Deoxy-D-manno-octulosonate-8-phosphate 8-phosphohydrolase (EC 3.1.3.45), encoded by HY04AAS1_0836 or MetaCyc_GH30_864_MONOMER. KEGG R03350.
- D-arabinose 5-phosphate + H2O + phosphoenolpyruvate <-> 8-phosphonato-3-deoxy-D-manno-oct-2-ulosonate(3-) + phosphate in the intracellular. phosphoenolpyruvate:D-arabinose-5-phosphate C-(1-carboxyvinyl)transferase (phosphate-hydrolysing, 2-carboxy-2-oxoethyl-forming) (EC 2.5.1.55, 4.1.2.16), encoded by HY04AAS1_1603 or MetaCyc_GH30_1657_MONOMER. KEGG R03254.
- H(+) + (KDO)-lipid IVA + CMP <-> lipid IVA(4-) + CMP-3-deoxy-D-manno-octulosonate in the intracellular. CMP-3-deoxy-D-manno-oct-2-ulosonate:lipid IVA 3-deoxy-D-manno-oct-2-ulosonate transferase (EC 2.4.99.12), encoded by HY04AAS1_0675. KEGG R04658.
- H(+) + lipid IVA(4-) + ADP <-> lipid A disaccharide + ATP in the intracellular. ATP:2,3,2',3'-tetrakis(3-hydroxytetradecanoyl)-D-glucosaminyl-beta-D-1,6-glucosaminyl-alpha-phosphate 4-O'-phosphotransferase (EC 2.7.1.130), encoded by HY04AAS1_0777 or MetaCyc_GH30_804_MONOMER. KEGG R04657.
- H(+) + lipid A disaccharide + UDP <-> UDP-2,3-bis(3-hydroxytetradecanoyl)-D-glucosamine(2-) + lipid X(2-) in the intracellular. UDP-2,3-bis(3-hydroxytetradecanoyl)glucosamine:2,3-bis-(3-hydroxytetradecanoyl)-alpha-D-glucosaminyl-1-phosphate 2,3-bis(3-hydroxytetradecanoyl)-glucosaminyltransferase (EC 2.4.1.182), encoded by HY04AAS1_0104 or MetaCyc_GH30_110_MONOMER. KEGG R04606.
- 2 H(+) + lipid X(2-) + UMP(2-) <-> UDP-2,3-bis(3-hydroxytetradecanoyl)-D-glucosamine(2-) + H2O in the intracellular. UDP-2,3-bis[(3R)-3-hydroxymyristoyl]-alpha-D-glucosamine 2,3-bis[(3R)-3-hydroxymyristoyl]-beta-D-glucosaminyl 1-phosphate phosphohydrolase (EC 3.6.1.54), no gene assigned. KEGG R04549.
- UDP-2,3-bis(3-hydroxytetradecanoyl)-D-glucosamine(2-) + holo-[acyl-carrier protein] <-> (3R)-3-Hydroxytetradecanoyl-[acyl-carrier protein] + UDP-3-O-[(3R)-3-hydroxytetradecanoyl]-D-glucosamine(1-) in the intracellular. (3R)-3-hydroxymyristoyl-[acyl-carrier protein]:UDP-3-O-[(3R)-3-hydroxymyristoyl]-alpha-D-glucosamine N-acetyltransferase (EC 2.3.1.191), encoded by HY04AAS1_0200. KEGG R04550.
- UDP-3-O-[(3R)-3-hydroxytetradecanoyl]-N-acetyl-alpha-D-glucosamine + holo-[acyl-carrier protein] <-> (3R)-3-Hydroxytetradecanoyl-[acyl-carrier protein] + UDP-N-acetyl-alpha-D-glucosamine(2-) in the intracellular. (R)-3-Hydroxytetradecanoly-[acyl-carrier-protein]:UDP-N-acetyl-glucosamine 3-O-(3-hydroxytetradecanoyl)transferase (EC 2.3.1.129), encoded by HY04AAS1_1024. KEGG R04567.
- H2O + UDP-3-O-[(3R)-3-hydroxytetradecanoyl]-N-acetyl-alpha-D-glucosamine <-> UDP-3-O-[(3R)-3-hydroxytetradecanoyl]-D-glucosamine(1-) + acetate in the intracellular. UDP-3-O-[(3R)-3-hydroxymyristoyl]-N-acetylglucosamine amidohydrolase (EC 3.5.1.108), encoded by HY04AAS1_0641 or MetaCyc_GH30_663_MONOMER. KEGG R04587.
- ADP-D-glycero-D-manno-heptose(2-) <-> ADP-L-glycero-beta-D-manno-heptose in the intracellular. ADP-D-glycero-D-manno-heptose 6-epimerase (EC 5.1.3.20), encoded by HY04AAS1_0230 or MetaCyc_GH30_242_MONOMER. KEGG R05176.
- sedoheptulose 7-phosphate(2-) <-> D-glycero-alpha-D-manno-heptose 7-phosphate in the intracellular. D-glycero-alpha-D-manno-heptose 7-phosphate aldose-ketose-isomerase (EC 5.3.1.28), encoded by HY04AAS1_1369. KEGG R09769.

Genes: HY04AAS1_0314, MetaCyc_GH30_330_MONOMER, HY04AAS1_0836, MetaCyc_GH30_864_MONOMER, HY04AAS1_0777, MetaCyc_GH30_804_MONOMER, HY04AAS1_0104, MetaCyc_GH30_110_MONOMER, HY04AAS1_1369, HY04AAS1_0675, HY04AAS1_0230, MetaCyc_GH30_242_MONOMER, HY04AAS1_1603, MetaCyc_GH30_1657_MONOMER, HY04AAS1_0200, HY04AAS1_0641, MetaCyc_GH30_663_MONOMER, HY04AAS1_1024